EMBL GEMs Lactobacillus ingluviei str Autruche 4: Glycerophospholipid metabolism
Organism: Lactobacillus ingluviei str Autruche 4
57 reactions and 10 genes.
The model file names no subsystems; reactions are grouped by the subsystem or pathway that their identifiers have in BiGG, VMH, KEGG or MetaCyc, so a group may be only a fragment of its pathway.

- Dodecanoyl-ACP (n-C12:0ACP) + H+ + Phosphate → Acyl carrier protein + Dodecanoly-phosphate (n-C12:0) in the cytosol. Acyl-(acyl carrier protein):phosphate acyltransferase (C12:0), encoded by WP_019205813.1 or (WP_019205812.1 and WP_019205813.1).
- Dodecanoly-phosphate (n-C12:0) + H2O → Dodecanoate (n-C12:0) + 2 H+ + Phosphate in the cytosol. Acylphosphatase (C12:0), encoded by WP_019205687.1.
- 2-Acyl-sn-glycero-3-phosphoethanolamine (n-C12:0) + ATP + Dodecanoate (n-C12:0) → AMP + Phosphatidylethanolamine (didodecanoyl, n-C12:0) + Diphosphate in the cytosol. 2-acyl-glycerophospho-ethanolamine acyltransferase (n-C12:0), no gene assigned.
- H+ + Myristoyl-ACP (n-C14:0ACP) + Phosphate → Acyl carrier protein + Tetradecanoyl-phosphate (n-C14:0) in the cytosol. Acyl-(acyl carrier protein):phosphate acyltransferase (C14:0), encoded by WP_019205813.1 or (WP_019205812.1 and WP_019205813.1).
- H2O + Tetradecanoyl-phosphate (n-C14:0) → 2 H+ + Phosphate + Tetradecanoate (n-C14:0) in the cytosol. Acylphosphatase (C14:0), encoded by WP_019205687.1.
- H+ + Phosphate + Cis-tetradec-7-enoyl-[acyl-carrier protein] (n-C14:1) → Acyl carrier protein + Tetradecanoyl-phosphate (n-C14:1) in the cytosol. Acyl-(acyl carrier protein):phosphate acyltransferase (C14:1), encoded by WP_019205813.1 or (WP_019205812.1 and WP_019205813.1).
- H2O + Tetradecanoyl-phosphate (n-C14:1) → 2 H+ + Phosphate + Tetradecenoate (n-C14:1) in the cytosol. Acylphosphatase (C14:1), encoded by WP_019205687.1.
- 2-Acyl-sn-glycero-3-phosphoethanolamine (n-C14:1) + ATP + Tetradecenoate (n-C14:1) → AMP + Phosphatidylethanolamine (ditetradec-7-enoyl, n-C14:1) + Diphosphate in the cytosol. 2-acyl-glycerophospho-ethanolamine acyltransferase (n-C14:1), no gene assigned.
- 2-Acyl-sn-glycero-3-phosphoglycerol (n-C14:1) + ATP + Tetradecenoate (n-C14:1) → AMP + Phosphatidylglycerol (ditetradec-7-enoyl, n-C14:1) + Diphosphate in the cytosol. 2-acyl-glycerophospho-glycerol acyltransferase (n-C14:1), no gene assigned.
- H+ + Palmitoyl-ACP (n-C16:0ACP) + Phosphate → Acyl carrier protein + Hexadecanoyl-phosphate (n-C16:0) in the cytosol. Acyl-(acyl carrier protein):phosphate acyltransferase (C16:0), encoded by WP_019205813.1 or (WP_019205812.1 and WP_019205813.1).
- H2O + Hexadecanoyl-phosphate (n-C16:0) → 2 H+ + Hexadecanoate (n-C16:0) + Phosphate in the cytosol. Acylphosphatase (C16:0), encoded by WP_019205687.1.
- 2-Acyl-sn-glycero-3-phosphoglycerol (n-C16:0) + ATP + Hexadecanoate (n-C16:0) → AMP + Phosphatidylglycerol (dihexadecanoyl, n-C16:0) + Diphosphate in the cytosol. 2-acyl-glycerophospho-glycerol acyltransferase (n-C16:0), no gene assigned.
- H+ + Cis-hexadec-9-enoyl-[acyl-carrier protein] (n-C16:1) + Phosphate → Acyl carrier protein + Hexadecanoyl-phosphate (n-C16:1) in the cytosol. Acyl-(acyl carrier protein):phosphate acyltransferase (C16:1), encoded by WP_019205813.1 or (WP_019205812.1 and WP_019205813.1).
- H2O + Hexadecanoyl-phosphate (n-C16:1) → 2 H+ + Hexadecenoate (n-C16:1) + Phosphate in the cytosol. Acylphosphatase (C16:1), encoded by WP_019205687.1.
- H+ + Octadecanoyl-ACP (n-C18:0ACP) + Phosphate → Acyl carrier protein + Octadecanoyl-phosphate (n-C18:0) in the cytosol. Acyl-(acyl carrier protein):phosphate acyltransferase (C18:0), encoded by WP_019205813.1 or (WP_019205812.1 and WP_019205813.1).
- H2O + Octadecanoyl-phosphate (n-C18:0) → 2 H+ + Octadecanoate (n-C18:0) + Phosphate in the cytosol. Acylphosphatase (C18:0), encoded by WP_019205687.1.
- H+ + Cis-octadec-11-enoyl-[acyl-carrier protein] (n-C18:1) + Phosphate → Acyl carrier protein + Octadecanoyl-phosphate (n-C18:1) in the cytosol. Acyl-(acyl carrier protein):phosphate acyltransferase (C18:1), encoded by WP_019205813.1 or (WP_019205812.1 and WP_019205813.1).
- H2O + Octadecanoyl-phosphate (n-C18:1) → 2 H+ + Octadecenoate (n-C18:1) + Phosphate in the cytosol. Acylphosphatase (C18:1), encoded by WP_019205687.1.
- 2-Acyl-sn-glycero-3-phosphoethanolamine (n-C18:1) + ATP + Octadecenoate (n-C18:1) → AMP + Phosphatidylethanolamine (dioctadec-11-enoyl, n-C18:1) + Diphosphate in the cytosol. 2-acyl-glycerophospho-ethanolamine acyltransferase (n-C18:1), no gene assigned.
- Acetol + H+ + NADH → (R)-Propane-1,2-diol + NAD+ in the cytosol. Aldose reductase (acetol), encoded by WP_019206652.1.
- 1,2-Diacyl-sn-glycerol (didodecanoyl, n-C12:0) + ATP → ADP + H+ + 1,2-didodecanoyl-sn-glycerol 3-phosphate in the cytosol. Diacylglycerol kinase (n-C12:0), encoded by WP_019205759.1.
- 1,2-Diacyl-sn-glycerol (ditetradecanoyl, n-C14:0) + ATP → ADP + H+ + 1,2-ditetradecanoyl-sn-glycerol 3-phosphate in the cytosol. Diacylglycerol kinase (n-C14:0), encoded by WP_019205759.1.
- 1,2-Diacyl-sn-glycerol (ditetradec-7-enoyl, n-C14:1) + ATP → ADP + H+ + 1,2-ditetradec-7-enoyl-sn-glycerol 3-phosphate in the cytosol. Diacylglycerol kinase (n-C14:1), encoded by WP_019205759.1.
- 1,2-Diacyl-sn-glycerol (dihexadecanoyl, n-C16:0) + ATP → ADP + H+ + 1,2-dihexadecanoyl-sn-glycerol 3-phosphate in the cytosol. Diacylglycerol kinase (n-C16:0) (EC 2.7.1.107), encoded by WP_019205759.1.
- CTP + H+ + 1,2-dihexadecanoyl-sn-glycerol 3-phosphate → CDP-1,2-dihexadecanoylglycerol + Diphosphate in the cytosol. CDP-diacylglycerol synthetase (n-C16:0) (EC 2.7.7.41), encoded by WP_019205977.1.
- CDP-1,2-dihexadecanoylglycerol + Myo-Inositol → CMP + H+ + Phosphatidyl 1D myo inositol in the cytosol. CDPPT160, no gene assigned.
- CDP-1,2-dihexadecanoylglycerol + L-Serine → CMP + H+ + Phosphatidylserine (dihexadecanoyl, n-C16:0) in the cytosol. Phosphatidylserine syntase (n-C16:0) (EC 2.7.8.8), no gene assigned.
- H+ + Phosphatidylserine (dihexadecanoyl, n-C16:0) → CO2 + Phosphatidylethanolamine (dihexadecanoyl, n-C16:0) in the cytosol. Phosphatidylserine decarboxylase (n-C16:0) (EC 4.1.1.65), no gene assigned.
- 1,2-Diacyl-sn-glycerol (dihexadec-9-enoyl, n-C16:1) + ATP → ADP + H+ + 1,2-dihexadec-9-enoyl-sn-glycerol 3-phosphate in the cytosol. Diacylglycerol kinase (n-C16:1), encoded by WP_019205759.1.
- 1,2-Diacyl-sn-glycerol (dioctadecanoyl, n-C18:0) + ATP → ADP + H+ + 1,2-dioctadecanoyl-sn-glycerol 3-phosphate in the cytosol. Diacylglycerol kinase (n-C18:0), encoded by WP_019205759.1.
- CTP + H+ + 1,2-dioctadecanoyl-sn-glycerol 3-phosphate → CDP-1,2-dioctadecanoylglycerol + Diphosphate in the cytosol. CDP-diacylglycerol synthetase (n-C18:0) (EC 2.7.7.41), encoded by WP_019205977.1.
- CDP-1,2-dioctadecanoylglycerol + L-Serine → CMP + H+ + Phosphatidylserine (dioctadecanoyl, n-C18:0) in the cytosol. Phosphatidylserine syntase (n-C18:0) (EC 2.7.8.8), no gene assigned.
- H+ + Phosphatidylserine (dioctadecanoyl, n-C18:0) → CO2 + Phosphatidylethanolamine (dioctadecanoyl, n-C18:0) in the cytosol. Phosphatidylserine decarboxylase (n-C18:0) (EC 4.1.1.65), no gene assigned.
- 1,2-Diacyl-sn-glycerol (dioctadec-11-enoyl, n-C18:1) + ATP → ADP + H+ + 1,2-dioctadec-11-enoyl-sn-glycerol 3-phosphate in the cytosol. Diacylglycerol kinase (n-C18:1), encoded by WP_019205759.1.
- 2-Acyl-sn-glycero-3-phosphoethanolamine (n-C16:0) + H2O → Sn-Glycero-3-phosphoethanolamine + H+ + Hexadecanoate (n-C16:0) in the cytosol. Lysophospholipase L2 (2-acylglycerophosphoethanolamine, n-C16:0) (EC 3.1.1.5), encoded by WP_019205998.1.
- Sn-Glycero-3-phosphoethanolamine + H2O → Ethanolamine + Glycerol 3-phosphate + H+ in the cytosol. Glycerophosphodiester phosphodiesterase (Glycerophosphoethanolamine) (EC 3.1.4.46), encoded by WP_019206162.1.
- Glycerol 3-phosphate + Palmitoyl-ACP (n-C16:0ACP) → 1-hexadecanoyl-sn-glycerol 3-phosphate + Acyl carrier protein in the cytosol. Glycerol-3-phosphate acyltransferase (C16:0) (EC 2.3.1.15), encoded by WP_019205388.1 or WP_019205813.1.
- 1-hexadecanoyl-sn-glycerol 3-phosphate + Palmitoyl-ACP (n-C16:0ACP) → Acyl carrier protein + 1,2-dihexadecanoyl-sn-glycerol 3-phosphate in the cytosol. 1-hexadecanoyl-sn-glycerol 3-phosphate O-acyltransferase (n-C16:0) (EC 2.3.1.51), no gene assigned.
- Glycerol 3-phosphate + Octadecanoyl-ACP (n-C18:0ACP) → 1-octadecanoyl-sn-glycerol 3-phosphate + Acyl carrier protein in the cytosol. Glycerol-3-phosphate acyltransferase (C18:0) (EC 2.3.1.15), encoded by WP_019205388.1 or WP_019205813.1.
- 1-octadecanoyl-sn-glycerol 3-phosphate + Octadecanoyl-ACP (n-C18:0ACP) → Acyl carrier protein + 1,2-dioctadecanoyl-sn-glycerol 3-phosphate in the cytosol. 1-octadecanoyl-sn-glycerol 3-phosphate O-acyltransferase (n-C18:0) (EC 2.3.1.51), no gene assigned.
- Glycerol 3-phosphate + NAD+ ⇌ Dihydroxyacetone phosphate + H+ + NADH in the cytosol. Glycerol-3-phosphate dehydrogenase (NAD) (EC 1.1.1.94), encoded by WP_019206878.1.
- 2-Acyl-sn-glycero-3-phosphoethanolamine (n-C18:0) + H2O → Sn-Glycero-3-phosphoethanolamine + H+ + Octadecanoate (n-C18:0) in the cytosol. Lysophospholipase L2 (2-acylglycerophosphoethanolamine, n-C18:0) (EC 3.1.1.5), encoded by WP_019205998.1.
- H2O + 1,2-didodecanoyl-sn-glycerol 3-phosphate → 1,2-Diacyl-sn-glycerol (didodecanoyl, n-C12:0) + Phosphate in the periplasm. Phosphatidate phosphatase (periplasmic, n-C12:0), no gene assigned.
- H2O + 1,2-ditetradecanoyl-sn-glycerol 3-phosphate → 1,2-Diacyl-sn-glycerol (ditetradecanoyl, n-C14:0) + Phosphate in the periplasm. Phosphatidate phosphatase (periplasmic, n-C14:0), no gene assigned.
- H2O + 1,2-ditetradec-7-enoyl-sn-glycerol 3-phosphate → 1,2-Diacyl-sn-glycerol (ditetradec-7-enoyl, n-C14:1) + Phosphate in the periplasm. Phosphatidate phosphatase (periplasmic, n-C14:1), no gene assigned.
- H2O + 1,2-dihexadec-9-enoyl-sn-glycerol 3-phosphate → 1,2-Diacyl-sn-glycerol (dihexadec-9-enoyl, n-C16:1) + Phosphate in the periplasm. Phosphatidate phosphatase (periplasmic, n-C16:1), no gene assigned.
- H2O + 1,2-dioctadecanoyl-sn-glycerol 3-phosphate → 1,2-Diacyl-sn-glycerol (dioctadecanoyl, n-C18:0) + Phosphate in the periplasm. Phosphatidate phosphatase (periplasmic, n-C18:0), no gene assigned.
- H2O + 1,2-dioctadec-11-enoyl-sn-glycerol 3-phosphate → 1,2-Diacyl-sn-glycerol (dioctadec-11-enoyl, n-C18:1) + Phosphate in the periplasm. Phosphatidate phosphatase (periplasmic, n-C18:1), no gene assigned.
- H2O + Phosphatidylethanolamine (didodecanoyl, n-C12:0) → 2-Acyl-sn-glycero-3-phosphoethanolamine (n-C12:0) + Dodecanoate (n-C12:0) + H+ in the periplasm. Phospholipase A1 (phosphatidylethanolamine, n-C12:0) (periplasm), no gene assigned.
- H2O + Phosphatidylethanolamine (ditetradec-7-enoyl, n-C14:1) → 2-Acyl-sn-glycero-3-phosphoethanolamine (n-C14:1) + H+ + Tetradecenoate (n-C14:1) in the periplasm. Phospholipase A1 (phosphatidylethanolamine, n-C14:1) (periplasm), no gene assigned.
- H2O + Phosphatidylethanolamine (dihexadecanoyl, n-C16:0) → 2-Acyl-sn-glycero-3-phosphoethanolamine (n-C16:0) + H+ + Hexadecanoate (n-C16:0) in the periplasm. Phospholipase A1 (phosphatidylethanolamine, n-C16:0) (periplasm) (EC 3.1.1.32), no gene assigned.
- H2O + Phosphatidylethanolamine (dioctadecanoyl, n-C18:0) → 2-Acyl-sn-glycero-3-phosphoethanolamine (n-C18:0) + H+ + Octadecanoate (n-C18:0) in the periplasm. Phospholipase A1 (phosphatidylethanolamine, n-C18:0) (periplasm) (EC 3.1.1.32), no gene assigned.
- H2O + Phosphatidylethanolamine (dioctadec-11-enoyl, n-C18:1) → 2-Acyl-sn-glycero-3-phosphoethanolamine (n-C18:1) + H+ + Octadecenoate (n-C18:1) in the periplasm. Phospholipase A1 (phosphatidylethanolamine, n-C18:1) (periplasm), no gene assigned.
- H2O + Phosphatidylglycerol (ditetradec-7-enoyl, n-C14:1) → 2-Acyl-sn-glycero-3-phosphoglycerol (n-C14:1) + H+ + Tetradecenoate (n-C14:1) in the periplasm. Phospholipase A1 (phosphatidylglycerol, n-C14:1) (periplasm), no gene assigned.
- H2O + Phosphatidylglycerol (dihexadecanoyl, n-C16:0) → 2-Acyl-sn-glycero-3-phosphoglycerol (n-C16:0) + H+ + Hexadecanoate (n-C16:0) in the periplasm. Phospholipase A1 (phosphatidylglycerol, n-C16:0) (periplasm), no gene assigned.
- H2O + 1,2-dihexadecanoyl-sn-glycerol 3-phosphate → 1-hexadecanoyl-sn-glycerol 3-phosphate + H+ + Hexadecanoate (n-C16:0) in the periplasm. Phospholipase A2 (phosphatidate, n-C16:0) (periplasm) (EC 3.1.1.4), no gene assigned.
- 1-hexadecanoyl-sn-glycerol 3-phosphate + H2O → Glycerol 3-phosphate + H+ + Hexadecanoate (n-C16:0) in the periplasm. Lysophospholipase L1 (2-acylglycerophosphotidate, n-C16:0) (periplasm) (EC 3.1.1.5), no gene assigned.

Genes: WP_019205813.1, WP_019205812.1, WP_019206652.1, WP_019205687.1, WP_019205759.1, WP_019205977.1, WP_019205388.1, WP_019206878.1, WP_019206162.1, WP_019205998.1